Beta-alanine metabolism in Escherichia coli KTE187
Subsystem of AGORA2 Escherichia coli KTE187, a genome-scale metabolic model of Escherichia coli KTE187, version 2.01. It holds 8 reactions and 18 genes.

reaction | equation | compartment | EC | gene rule | PMID
ABUTD: Aminobutyraldehyde Dehydrogenase | 4-Aminobutanal + H2O + NAD+ -> 4-Aminobutanoate + 2 H+ + NADH | cytosol | 1.2.1.-, 1.2.1.19, 1.2.1.3 | (WP_000183973.1 or WP_000153502.1 or WP_001075697.1 or WP_000115952.1) or A13K_RS13425 or (A13K_RS03250 or WP_000799949.1 or WP_001289179.1) or A13K_RS13540 | -
ABUTR: 4-Aminobutyraldehyde:nad[c]+ oxidoreductase | 4-Aminobutanal + H2O + NADP+ <-> 4-Aminobutanoate + 2 H+ + NADPH | cytosol | 1.2.1.3 | WP_000115952.1 or WP_001075697.1 or WP_000153502.1 or WP_000183973.1 | -
ASP1DC: Aspartate 1-Decarboxylase | L-aspartate + H+ -> beta-alanine + CO2 | cytosol | 4.1.1.11, 4.1.1.15 | 1181733.3.584.peg | -
BAMHH: beta-Alanyl-N(pai)-methyl-L-histidine hydrolase | Anserine + H2O <-> 3-Methylhistidine + beta-alanine | cytosol | - | WP_000444545.1 | -
CEBALAOR: N-(D-1-carboxyethyl)-beta-alanine:NAD+ oxidoreductase(beta-alanine-forming) | beta-Alanopine + H2O + NAD+ <-> beta-alanine + H+ + NADH + Pyruvate | cytosol | - | A13K_RS20090 or WP_000624375.1 | -
NABALAAH: N-Acetyl-beta-alanine amidohydrolase | H2O + N-Acetyl-beta-alanine <-> Acetate + beta-alanine | cytosol | - | WP_000271154.1 or A13K_RS17475 or WP_001298321.1 | -
BACOAAL: beta-Alanyl-CoA cmmonia-lyase | beta-Alanyl-CoA <-> H+ + Ammonium + acryloyl-CoA(4-) | cytosol | - | WP_001230079.1 or A13K_RS00130 | -
BAMPPALDOX: Beta-Aminopropion Aldehyde:NAD+ Oxidoreductase | beta-Aminopropion aldehyde + H2O + NAD+ -> beta-alanine + 2 H+ + NADH | cytosol | - | (WP_000153502.1 or WP_000115952.1 or WP_001075697.1 or WP_000183973.1) or A13K_RS13540 | -

Genes: WP_000183973.1, WP_000153502.1, WP_001075697.1, WP_000115952.1, A13K_RS13425, A13K_RS03250, WP_000799949.1, WP_001289179.1, A13K_RS13540, 1181733.3.584.peg, WP_001230079.1, A13K_RS00130, WP_000444545.1, A13K_RS20090, WP_000624375.1, WP_000271154.1, A13K_RS17475, WP_001298321.1